De Novo Triacylglycerol Biosynthesis TG(22:0/8:0/a-21:0) (SMP0036320, PW037222)

Organism: Homo sapiens
Category: Metabolic

Reactions and transport
1. NADH + Dihydroxyacetone phosphate + Hydrogen Ion => NAD + Glycerol 3-phosphate; enzyme: Glycerol-3-phosphate dehydrogenase [NAD(+)], cytoplasmic (GPD1)
2. Docosanoyl-CoA + Glycerol 3-phosphate => Coenzyme A + LPA(22:0/0:0); enzyme: Glycerol-3-phosphate acyltransferase 1, mitochondrial (GPAM)
3. Octanoyl-CoA + LPA(22:0/0:0) => Coenzyme A + PA(22:0/8:0); enzyme: 1-acyl-sn-glycerol-3-phosphate acyltransferase alpha (AGPAT1)
4. Water + PA(22:0/8:0) => DG(22:0/8:0/0:0) + Phosphate; enzyme: Phosphatidate phosphatase LPIN1 (LPIN1)
5. Anteisoheneicosanoyl-CoA + DG(22:0/8:0/0:0) => Coenzyme A + TG(22:0/8:0/a-21:0); enzyme: Diacylglycerol O-acyltransferase 1 (DGAT1)

Linked pathways
Glycolysis via Dihydroxyacetone phosphate

Proteins
Glycerol-3-phosphate acyltransferase 1, mitochondrial (GPAM, Q9HCL2); Glycerol-3-phosphate dehydrogenase [NAD(+)], cytoplasmic (GPD1, P21695); 1-acyl-sn-glycerol-3-phosphate acyltransferase alpha (AGPAT1, Q99943); Diacylglycerol O-acyltransferase 1 (DGAT1, O75907); Phosphatidate phosphatase LPIN1 (LPIN1, Q14693)

Metabolites
Anteisoheneicosanoyl-CoA; Coenzyme A; DG(22:0/8:0/0:0); Dihydroxyacetone phosphate; Docosanoyl-CoA; Glycerol 3-phosphate; Hydrogen Ion; LPA(22:0/0:0); NAD; NADH; Octanoyl-CoA; PA(22:0/8:0); Phosphate; TG(22:0/8:0/a-21:0); Water

Summary
A triglyceride (TG, triacylglycerol, TAG, or triacylglyceride) is an ester derived from glycerol and three fatty acids. Triglycerides are the main constituents of body fat in humans and other animals, as well as vegetable fat. They are also present in the blood to enable the bidirectional transference of adipose fat and blood glucose from the liver, and are a major component of human skin oils. (Wikipedia) De novo biosynthesis of triglycerides is also known as the phosphatidic acid pathway, and it is mainly associated with the liver and adipose tissue. All membrane-localized enzymes are coloured dark green in the image. First, dihydroxyacetone phosphate (or glycerone phosphate) from glycolysis is used by the cytosolic enzyme glycerol-3-phosphate dehydrogenase [NAD(+)] to synthesize sn-glycerol 3-phosphate. Second, the mitochondrial outer membrane enzyme glycerol-3-phosphate acyltransferase esterifies an acyl-group to the sn-1 position of sn-glycerol 3-phosphate to form 1-acyl-sn-glycerol 3-phosphate (lysophosphatidic acid or LPA). The next three steps are localized to the endoplasmic reticulum membrane. The enzyme 1-acyl-sn-glycerol-3-phosphate acyltransferase converts LPA into phosphatidic acid (1,2-diacyl-sn-glycerol 3-phosphate) by esterifying an acyl-group to the sn-2 position of the glycerol backbone. Next, magnesium-dependent phosphatidate phosphatase catalyzes the conversion of phosphatidic acid into diacylglycerol. Last, the enzyme diacylglycerol O-acyltransferase synthesizes triacylglycerol from diacylglycerol and a fatty acyl-CoA.

References
PMID 18238778, PMID 21873652, PMID 16214399, PMID 8944226, PMID 24549054, PMID 7772607, PMID 14702039, PMID 17974005